Cysteine metabolism in Saccharomyces cerevisiae
Subsystem of Lahtvee2016 - Automatically generated model for S. cerevisiae - osmo200_2 (BioModels MODEL1511100010), a genome-scale metabolic model of Saccharomyces cerevisiae. It holds 9 reactions.

reaction | equation | compartment | EC | gene rule | PMID
APA1_3_OLD: ADP-sulfurylase | ADP + sulfate => 5'-adenylyl sulfate + phosphate | cytosol | 2.7.7.5 | - | -
r1147: Adenylyl-sulfate kinase | 5'-adenylyl sulfate + ATP => ADP + 3'-phospho-5'-adenylyl sulfate | cytosol | 2.7.1.25 | - | -
MET16_OLD: Phosphoadenosine phosphosulfate reductase | 3'-phospho-5'-adenylyl sulfate + reduced thioredoxin => adenosine 3',5'-bisphosphate + sulfite + oxidized thioredoxin | cytosol | 1.8.4.8 | - | -
r1150: 3'(2'),5'-bisphosphate nucleotidase | adenosine 3',5'-bisphosphate + H2O => AMP + phosphate | cytosol | 3.1.3.7 | - | -
ECM17_OLD: Sulfite reductase [NADPH] subunit beta | 3 NADPH + sulfite <=> 3 NADP(+) + H2S + 3 H2O | cytosol | 1.8.1.2 | - | -
r0595: Putative cysteine synthase | O-acetyl-L-serine + H2S => acetate + L-cysteine | cytosol | 2.5.1.47 | - | -
r0600: Homoserine O-acetyltransferase | acetyl-CoA + L-homoserine <=> CoA + O-acetyl-L-homoserine | cytosol | 2.3.1.31 | - | -
r1151: Sulfate adenylyltransferase | ATP + sulfate => 5'-adenylyl sulfate + diphosphate | cytosol | 2.7.7.4 | - | -
r0593: Serine transacetylase | acetyl-CoA + L-serine => CoA + O-acetyl-L-serine | cytosol | 2.3.1.30 | - | -